Pathway: Lysine biosynthesis - Lawsonia intracellularis PHE/MN1-00
KEGG pathway lip00300
Organism: Lawsonia intracellularis PHE/MN1-00 (Prokaryotes > Bacteria > Thermodesulfobacteriota > Lawsonia)
Projected from a reference pathway through KEGG orthologs, so not all of it need apply to this organism.
Class: Metabolism > Amino acid metabolism

## Lysine biosynthesis, DAP aminotransferase pathway, aspartate => lysine (module M00527, complete in this genome)
1) L-Aspartate => 4-Phospho-L-aspartate. ATP + L-Aspartate <=> ADP + 4-Phospho-L-aspartate (R00480, EC 2.7.2.4). Catalysed by aspartate kinase: lysC (LI1003).
2) 4-Phospho-L-aspartate => L-Aspartate 4-semialdehyde. L-Aspartate 4-semialdehyde + Orthophosphate + NADP+ <=> 4-Phospho-L-aspartate + NADPH + H+ (R02291, EC 1.2.1.11). Catalysed by aspartate-semialdehyde dehydrogenase: asd (LI0951).
3) L-Aspartate 4-semialdehyde => (2S,4S)-4-Hydroxy-2,3,4,5-tetrahydrodipicolinate. L-Aspartate 4-semialdehyde + Pyruvate <=> (2S,4S)-4-Hydroxy-2,3,4,5-tetrahydrodipicolinate + H2O (R10147, EC 4.3.3.7). Catalysed by 4-hydroxy-tetrahydrodipicolinate synthase: dapA (LI0896).
4) (2S,4S)-4-Hydroxy-2,3,4,5-tetrahydrodipicolinate => 2,3,4,5-Tetrahydrodipicolinate. 2,3,4,5-Tetrahydrodipicolinate + NAD+ + H2O <=> (2S,4S)-4-Hydroxy-2,3,4,5-tetrahydrodipicolinate + NADH + H+ (R04198, EC 1.17.1.8). Catalysed by 4-hydroxy-tetrahydrodipicolinate reductase: dapB (LI0243). Alternatively: 2,3,4,5-Tetrahydrodipicolinate + NADP+ + H2O <=> (2S,4S)-4-Hydroxy-2,3,4,5-tetrahydrodipicolinate + NADPH + H+ (R04199, EC 1.17.1.8). Catalysed by 4-hydroxy-tetrahydrodipicolinate reductase: dapB.
5) 2,3,4,5-Tetrahydrodipicolinate <=> LL-2,6-Diaminoheptanedioate. LL-2,6-Diaminoheptanedioate + 2-Oxoglutarate <=> 2,3,4,5-Tetrahydrodipicolinate + L-Glutamate + H2O (R07613, EC 2.6.1.83). Catalysed by LL-diaminopimelate aminotransferase: aspC (LI0435).
6) LL-2,6-Diaminoheptanedioate <=> meso-2,6-Diaminoheptanedioate (R02735, EC 5.1.1.7). Catalysed by diaminopimelate epimerase: dapF (LI0895).
7) meso-2,6-Diaminoheptanedioate => L-Lysine. meso-2,6-Diaminoheptanedioate <=> L-Lysine + CO2 (R00451, EC 4.1.1.20). Catalysed by diaminopimelate decarboxylase: lysA (LI0553).

## Further reactions
* N-Succinyl-2-L-amino-6-oxoheptanedioate <=> N-Succinyl-LL-2,6-diaminoheptanedioate. N-Succinyl-LL-2,6-diaminoheptanedioate + 2-Oxoglutarate <=> N-Succinyl-2-L-amino-6-oxoheptanedioate + L-Glutamate (R04475, EC 2.6.1.17). Catalysed by acetylornithine/N-succinyldiaminopimelate aminotransferase: argD (LI0087).
* meso-2,6-Diaminoheptanedioate => UDP-N-acetylmuramoyl-L-alanyl-gamma-D-glutamyl-meso-2,6-diaminopimelate. ATP + UDP-N-acetylmuramoyl-L-alanyl-D-glutamate + meso-2,6-Diaminoheptanedioate <=> ADP + Orthophosphate + UDP-N-acetylmuramoyl-L-alanyl-gamma-D-glutamyl-meso-2,6-diaminopimelate (R02788, EC 6.3.2.13). Catalysed by UDP-N-acetylmuramoyl-L-alanyl-D-glutamate--2,6-diaminopimelate ligase: murE (LI1099).
* UDP-N-acetylmuramoyl-L-alanyl-gamma-D-glutamyl-meso-2,6-diaminopimelate => UDP-N-acetylmuramoyl-L-alanyl-D-glutamyl-6-carboxy-L-lysyl-D-alanyl-D-alanine. ATP + UDP-N-acetylmuramoyl-L-alanyl-gamma-D-glutamyl-meso-2,6-diaminopimelate + D-Alanyl-D-alanine <=> ADP + Orthophosphate + UDP-N-acetylmuramoyl-L-alanyl-D-glutamyl-6-carboxy-L-lysyl-D-alanyl-D-alanine (R04617, EC 6.3.2.10). Catalysed by UDP-N-acetylmuramoyl-tripeptide--D-alanyl-D-alanine ligase: murF (LI1100).

## Modules complete in this genome
* Lysine biosynthesis, DAP aminotransferase pathway, aspartate => lysine (M00527)
